L-leucine degradation V (oxidative Stickland reaction) in an organism or community that the file does not name
Subsystem of filtered-Reactions.tbl (DriesClose/Validation-PaRMMoSaHN), a genome-scale metabolic model of an organism or community that the file does not name. It holds 3 reactions and 1 gene.

reaction | equation | compartment | EC | gene rule | PMID
L-Leucine:2-oxoglutarate aminotransferase | 2-Oxoglutarate + L-Leucine <-> L-Glutamate + 4MOP | cytosol | 2.6.1.42 | OCPOBL_25670 | -
L-Valine:2-oxoglutarate aminotransferase | 2-Oxoglutarate + L-Valine <-> L-Glutamate + 3-Methyl-2-oxobutanoate | cytosol | 2.6.1.42 | OCPOBL_25670 | -
L-Isoleucine:2-oxoglutarate aminotransferase | 2-Oxoglutarate + L-Isoleucine <-> L-Glutamate + 3MOP | cytosol | 2.6.1.42 | OCPOBL_25670 | -